One subsystem of SRR22360828_bin.6 (ParkinsonLab/Chicken_microbiome), a genome-scale metabolic model of an organism or community that the file does not name: 4 reactions and 1 gene.

- CDPcholine + 1,2-Diacyl-sn-glycerol → H+ + CMP + Lecithin in the cytosol. CDP-choline:1,2-diacyl-sn-glycerol cholinephosphotransferase (EC 2.7.8.2, 2.7.8.16), encoded by k141_25851_1745_870. KEGG R01321; MetaNetX MNXR106923.
- CDPcholine + 1-Alkyl-2-acetyl-sn-glycerol ⇌ H+ + CMP + 2-Acetyl-1-alkyl-sn-glycero-3-phosphocholine in the cytosol. CDP-choline:1-alkyl-2-acetylglycerol cholinephosphotransferase (EC 2.7.8.2, 2.7.8.16), encoded by k141_25851_1745_870. KEGG R04321; MetaNetX MNXR108810.
- 1,2-Diacyl-sn-glycerol + CMP-2-trimethylaminoethylphosphonate ⇌ H+ + CMP + Diacylglyceryl-2-trimethylaminoethylphosphonate in the cytosol. CMP-N-trimethyl-2-aminoethylphosphonate:1,2-diacylglycerol cholinephosphotransferase (EC 2.7.8.2, 2.7.8.16), encoded by k141_25851_1745_870. KEGG R04922; MetaNetX MNXR109221.
- CDPcholine + 1-Alkyl-2-acylglycerol ⇌ H+ + CMP + 1-Radyl-2-acyl-sn-glycero-3-phosphocholine in the cytosol. rxn07266 (EC 2.7.8.2, 2.7.8.16), encoded by k141_25851_1745_870. MetaNetX MNXR95531.

Subsystem: choline biosynthesis III